AGORA2 Streptococcus agalactiae SS1219: Phenylalanine metabolism
Organism: Streptococcus agalactiae SS1219
12 reactions and 16 genes.

1. 3-deoxy-D-arabino-heptulosonate 7-phosphate synthetase (DDPA), EC 4.1.2.15
   D-Erythrose 4-phosphate + H2O + Phosphoenolpyruvate => 2-Dehydro-3-deoxy-D-arabino-heptonate 7-phosphate + phosphate  (cytosol)
   Genes: unknown genes and GBS1219_RS05365

2. 3-dehydroquinate synthase (DHQS), EC 4.2.3.4
   2-Dehydro-3-deoxy-D-arabino-heptonate 7-phosphate => 3-Dehydroquinate + phosphate  (cytosol)
   Genes: GBS1219_RS07355 or WP_001195729.1

3. 3-dehydroquinate dehydratase, irreversible (DHQTi), EC 4.2.1.10
   3-Dehydroquinate => 3-Dehydroshikimate + H2O  (cytosol)
   Genes: GBS1219_RS07360 or WP_000589160.1

4. shikimate dehydrogenase (SHK3Dr), EC 1.1.1.25
   3-Dehydroshikimate + H+ + NADPH <=> NADP+ + Shikimate  (cytosol)
   Genes: GBS1219_RS05335 or WP_001086867.1

5. shikimate kinase (SHKK), EC 2.7.1.71
   ATP + Shikimate => ADP + H+ + Shikimate 5-phosphate  (cytosol)
   Genes: 1265684.3.1777_1.peg

6. 3-phosphoshikimate 1-carboxyvinyltransferase (PSCVT), EC 2.5.1.19
   Phosphoenolpyruvate + Shikimate 5-phosphate <=> 5-O-(1-Carboxyvinyl)-3-phosphoshikimate + phosphate  (cytosol)
   Genes: 1265684.3.1776.peg

7. chorismate synthase (CHORS), EC 4.2.3.5
   5-O-(1-Carboxyvinyl)-3-phosphoshikimate => chorismate + phosphate  (cytosol)
   Genes: 1265684.3.950_9.peg

8. chorismate mutase (CHORM), EC 5.4.99.5
   chorismate => Prephenate  (cytosol)
   Genes: 1265684.3.764_10.peg

9. L-arogenate:2-oxoglutarate aminotransferase (LARGNAT), EC 2.6.1.57
   L-Arogenate + Oxaloacetate <=> L-aspartate + Prephenate  (cytosol)
   Genes: 1265684.3.1834_18.peg or 1265684.3.778_21.peg

10. 3,4-Dihydroxy-L-phenylalanine:2-oxoglutarate aminotransferase (DHPHEOGAT)
   2 L-dopa + 2 2-Oxoglutarate <=> 2 3-(4-hydroxyphenyl)pyruvate + 2 L-glutamate + O2  (cytosol)
   Genes: WP_000158398.1

11. Phenylalanine Transaminase (PHETA1), EC 2.6.1.1, 2.6.1.42, 2.6.1.5, 2.6.1.57, 2.6.1.58, 2.6.1.9
   2-Oxoglutarate + L-phenylalanine <=> L-glutamate + keto-phenylpyruvate  (cytosol)
   Genes: 1265684.3.1834_18.peg or 1265684.3.778_21.peg

12. L-Phenylalanine Carboxy-Lyase (PHYCBOXL), EC 4.1.1.28, 4.1.1.53
   H+ + L-phenylalanine => CO2 + 2-phenylethanamine  (cytosol)
   Genes: GBS1219_RS03500 or WP_000019273.1

Genes: 1265684.3.764_10.peg, 1265684.3.950_9.peg, GBS1219_RS05365, WP_000158398.1, GBS1219_RS07355, WP_001195729.1, GBS1219_RS07360, WP_000589160.1, 1265684.3.1834_18.peg, 1265684.3.778_21.peg, GBS1219_RS03500, WP_000019273.1, 1265684.3.1776.peg, GBS1219_RS05335, WP_001086867.1, 1265684.3.1777_1.peg